AGORA2 Staphylococcus epidermidis NIHLM001: Glutathione metabolism
Organism: Staphylococcus epidermidis NIHLM001
10 reactions and 11 genes.

reaction | equation | compartment | EC | gene rule | PMID
5GLUP5T1: (5-Glutamyl)-peptide:amino-acid 5-glutamyltransferase | L-3-Cyanoalanine + L-glutamate + H+ ⇌ gamma-Glutamyl-beta-cyanoalanine + H2O | cytosol | 2.3.2.2 | EQW00_RS02240 [WP_001832324.1] | -
5GLUP5T2: (5-Glutamyl)-peptide:amino-acid 5-glutamyltransferase | L-3-Cyanoalanine + L-glutamate + 2 H+ → gamma-Glutamyl-3-aminopropiononitrile + CO2 + H2O | cytosol | 2.3.2.2 | EQW00_RS02240 [WP_001832324.1] | -
AMPTASECG: Alanyl Aminopeptidase (Cys-Gly) | L-cysteinylglycine + H2O → L-cysteine + Glycine | cytosol | 3.4.11.1, 3.4.11.2, 3.4.11.23, 3.4.13.-, 3.4.13.18 | (map [WP_002457092.1] or HMPREF9975_RS04940) or HMPREF9975_RS06295 or HMPREF9975_RS10360 | -
GLUCYS: Gamma-Glutamylcysteine Synthetase | ATP + L-cysteine + L-glutamate → ADP + gamma-L-Glutamyl-L-cysteine + H+ + phosphate | cytosol | 6.3.2.2 | - | -
GTHS: Glutathione Synthetase | ATP + gamma-L-Glutamyl-L-cysteine + Glycine → ADP + Reduced glutathione + H+ + phosphate | cytosol | 6.3.2.3 | - | -
GLTNOR: glutathione:NADP+ oxidoreductase (CoA-acylating) | CoA + Reduced glutathione + NADP+ ⇌ CoA-glutathione + NADPH | cytosol | - | HMPREF9975_RS00315 or WP_002503226.1 or WP_001829263.1 | -
GOR: Glutathione: 15-HPETE oxidoreductase | 15(S)-HPETE(1-) + 2 Reduced glutathione ⇌ Oxidized glutathione + H2O + (15S)-15-Hydroxy-5,8,11-cis-13-trans-eicosatetraenoate | cytosol | - | EQW00_RS07720 [WP_002456556.1] or WP_001830637.1 | -
GTHP: Glutathione Peroxidase | 2 Reduced glutathione + Hydrogen peroxide → Oxidized glutathione + 2 H2O | cytosol | 1.11.1.9 | (WP_001830637.1 or EQW00_RS07720 [WP_002456556.1]) or (EQW00_RS07720 [WP_002456556.1] or WP_001830637.1) | -
GGTA: Gamma-glutamyltransferase | L-cysteinylglycine + L-glutamate → Reduced glutathione + H2O | cytosol | 2.3.2.2 | EQW00_RS02240 [WP_001832324.1] | -
TPTHOR: trypanothione:hydroperoxide oxidoreductase | N1,N8-Bis(glutathionyl)spermidine + Hydroperoxide ⇌ H2O + ROH + Trypanothione disulfide | cytosol | - | WP_002503590.1 | -

Genes: EQW00_RS02240, map, HMPREF9975_RS04940, HMPREF9975_RS06295, HMPREF9975_RS10360, HMPREF9975_RS00315, WP_002503226.1, WP_001829263.1, EQW00_RS07720, WP_001830637.1, WP_002503590.1